Reactions with no subsystem in Ruminococcus sp. CAG:353 & sp. 2789STDY5834938 (metagenomic species pangenome msp_0127) (part 1 of 3)
Subsystem of Gut microbiome atlas model msp_0127, a genome-scale metabolic model of Ruminococcus sp. CAG:353 & sp. 2789STDY5834938 (metagenomic species pangenome msp_0127). It holds 503 reactions.

1. Choline:oxygen 1-oxidoreductase (rxn00032), EC 1.1.3.17
   O2 + 2 Choline -> 2 H2O + 2 Betaine aldehyde  (cytosol)

2. Choline:(acceptor) 1-oxidoreductase (rxn01869), EC 1.1.99.1
   H2O + FAD + Betaine aldehyde -> H+ + BET + FADH2  (cytosol)

3. choline dehydrogenase (FAD-dependent) (rxn10062), EC 1.1.99.1
   FAD + Choline <-> Betaine aldehyde + FADH2  (cytosol)

4. Choline 1-oxidoreductase (rxn11931), EC 1.1.99.1
   H2O + Pyrroloquinoline-quinone + Betaine aldehyde -> H+ + BET + PQQH2  (cytosol)

5. Triphosphate phosphohydrolase (rxn00106), EC 3.6.1.25, 3.6.1.1
   Phosphate + PPi -> H2O + Triphosphate  (cytosol)

6. ATP:polyphosphate phosphotransferase (rxn00104), EC 2.7.4.1
   ADP + H+ + Triphosphate -> ATP + PPi  (cytosol)

7. adenylate kinase (Inorganic triphosphate) (rxn10052), EC 2.7.4.3
   AMP + H+ + Triphosphate <-> ADP + PPi  (cytosol)

8. S-Adenosyl-L-homocysteine aminohydrolase (rxn00142), EC 3.5.4.28
   NH3 + S-Inosyl-L-homocysteine -> H2O + S-Adenosyl-homocysteine + H+  (cytosol)

9. S-Adenosyl-L-methionine:uroporphyrin-III C-methyltransferase (rxn02776), EC 2.1.1.107
   2 S-Adenosyl-L-methionine + 2 H+ + Uroporphyrin III <-> 2 S-Adenosyl-homocysteine + Sirohydrochlorin  (cytosol)

10. S-adenosyl-L-methionine:arsenite As-methyltransferase (rxn04009), EC 2.1.1.137
   S-Adenosyl-L-methionine + Arsenite <-> S-Adenosyl-homocysteine + 2 H+ + Methylarsonate  (cytosol)

11. uroporphyrinogen methyltransferase (rxn09557), EC 2.1.1.107
   2 S-Adenosyl-L-methionine + UroporphyrinogenIII <-> 2 S-Adenosyl-homocysteine + 4 H+ + Sirohydrochlorin  (cytosol)

12. S-adenosyl-L-methionine:dTDP-3-amino-3,4,6-trideoxy-D-glucoseN-methyltransferase (dTDP-D-desosamine-forming) (rxn14328), EC 2.1.1.-
   2 S-Adenosyl-L-methionine + dTDP-3-amino-3,4,6-trideoxy-D-glucose <-> 2 S-Adenosyl-homocysteine + dTDP-alpha-D-desosamine  (cytosol)

13. sirohydrochlorin ferrochelatase (rxn12221)
   Fe2+ + Sirohydrochlorin <-> 2 H+ + Siroheme  (cytosol)

14. Biomass_Bacteria
   54.613 H2O + 59.98 ATP + 0.001787 NAD + 4.5e-05 NADH + 0.000335 NADPH + 0.000112 NADP + 0.000168 CoA + 0.01128 NH3 + 0.000223 FAD + 0.000223 Pyridoxal phosphate + 0.000223 S-Adenosyl-L-methionine + 0.000279 Acetyl-CoA + 0.2557 L-Glutamate + 0.000223 Heme + 0.003008 Mn2+ + 0.5953 Glycine + 0.003008 Zn2+ + 0.4991 L-Alanine + 0.2091 GTP + 0.3334 L-Lysine + 0.2342 L-Aspartate + 0.000223 GSH + 0.00376 Sulfate + 0.2874 L-Arginine + 0.1298 CTP + 0.2557 L-Glutamine + 0.2097 L-Serine + 0.000223 TPP + 0.003008 Cu2+ + 0.1493 L-Methionine + 0.1401 UTP + 0.004512 Ca2+ + 0.05523 L-Tryptophan + 0.18 L-Phenylalanine + 0.134 L-Tyrosine + 3.1e-05 Malonyl-CoA + 9.8e-05 Succinyl-CoA + 0.08899 L-Cysteine + 0.000223 Tetrahydrofolate + 0.004512 Cl- + 0.4378 L-Leucine + 0.02481 dATP + 0.03327 Putrescine + 0.0921 L-Histidine + 0.000223 5-10-Methylenetetrahydrofolate + 0.2148 L-Proline + 0.2342 L-Asparagine + 0.003008 Co2+ + 0.4119 L-Valine + 0.2465 L-Threonine + 0.000223 10-Formyltetrahydrofolate + 0.000223 Chorismate + 0.000223 Riboflavin + 0.02561 dGTP + 0.007519 Mg + 0.006744 Spermidine + 0.2823 L-Isoleucine + 0.000223 5-Methyltetrahydrofolate + 0.02561 dCTP + 0.02481 TTP + 0.000223 Siroheme + 5.5e-05 Bactoprenyl diphosphate + 0.006767 Fe2+ + 0.006767 fe3 + 0.001345 two linked disacharide tripeptide murein units (uncrosslinked, middle of chain) + 0.000605 two disacharide linked murein units, tripeptide crosslinked tetrapeptide (A2pm->D-ala) (middle of chain) + 0.005381 two linked disacharide tetrapeptide murein units (uncrosslinked, middle of chain) + 0.005448 two disacharide linked murein units, tetrapeptide corsslinked tetrapeptide (A2pm->D-ala) (middle of chain) + 0.000673 three disacharide linked murein units (tetrapeptide crosslinked tetrapeptide (A2pm->D-ala) & tetrapeptide corsslinked tetrapeptide (A2pm->D-ala)) (middle of chain) -> 59.81 ADP + 58.8062 Phosphate + 0.7498 PPi + 59.81 H+ + Biomass  (cytosol)

15. Acetamide amidohydrolase (rxn00231), EC 3.5.1.4
   H2O + Acetamide -> NH3 + Acetate  (cytosol)

16. O-Acetylhomoserine succinate-lyase (adding cysteine) (rxn03382), EC 2.5.1.48
   Selenocysteine + O-Acetylhomoserine <-> Acetate + H+ + Selenocystathionine  (cytosol)

17. Selenocystathionine Lysteine-lyase (deaminating) (rxn03374), EC 4.4.1.1
   H2O + Selenocystathionine <-> NH3 + 2-Oxobutyrate + Selenocysteine  (cytosol)

18. (S)-2-Aceto-2-hydroxybutanoate pyruvate-lyase (carboxylating) (rxn03194), EC 2.2.1.6
   2-Oxobutyrate + 2-Hydroxyethyl-ThPP -> TPP + 2-Aceto-2-hydroxybutanoate  (cytosol)

19. 2-Acetolactate pyruvate-lyase (carboxylating) (rxn02185), EC 2.2.1.6
   TPP + ALCTT <-> Pyruvate + 2-Hydroxyethyl-ThPP  (cytosol)

20. N5-(L-1-carboxyethyl)-L-ornithine:NADP+ oxidoreductase (rxn00466), EC 1.5.1.24
   NADPH + Pyruvate + Ornithine + H+ -> H2O + NADP + N5-(L-1-Carboxyethyl)-L-ornithine  (cytosol)

21. Cystathionine L-homocysteine-lyase (deaminating) (rxn00950), EC 4.4.1.8
   H2O + Cystathionine <-> NH3 + Pyruvate + Homocysteine  (cytosol)

22. Phosphoenolpyruvate:protein-L-histidine N-pros-phosphotransferase (rxn06200), EC 2.7.3.9
   Pyruvate + H+ + Protein N-pros-phosphohistidine -> Phosphoenolpyruvate + Protein histidine  (cytosol)

23. CTP:pyruvate O2-phosphotransferase (rxn00411), EC 2.7.1.40
   Phosphoenolpyruvate + CDP -> Pyruvate + CTP  (cytosol)

24. rxn90004, EC 2.7.1.40
   Pyruvate + dCTP <-> Phosphoenolpyruvate + dCDP  (cytosol)

25. UTP:pyruvate O2-phosphotransferase (rxn00460), EC 2.7.1.40
   UDP + Phosphoenolpyruvate -> Pyruvate + UTP  (cytosol)

26. rxn90005, EC 2.7.1.40
   Pyruvate + TTP <-> Phosphoenolpyruvate + dTDP  (cytosol)

27. ITP:pyruvate O2-phosphotransferase (rxn00517), EC 2.7.1.40
   Phosphoenolpyruvate + IDP -> Pyruvate + ITP  (cytosol)

28. ITP:D-fructose-6-phosphate 1-phosphotransferase (rxn00557), EC 2.7.1.11
   ITP + D-fructose-6-phosphate -> IDP + D-fructose-1,6-bisphosphate  (cytosol)

29. adentylate kinase (ITP) (rxn08067), EC 2.7.4.3
   AMP + ITP <-> ADP + IDP  (cytosol)

30. ITP:Sedoheptulose 7-phosphate 1-phosphotransferase (rxn01348), EC 2.7.1.11
   ITP + Sedoheptulose7-phosphate -> IDP + Sedoheptulose 1,7-bisphosphate  (cytosol)

31. UTP:D-fructose-6-phosphate 1-phosphotransferase (rxn00556), EC 2.7.1.11
   UTP + D-fructose-6-phosphate -> UDP + D-fructose-1,6-bisphosphate  (cytosol)

32. UTP:Sedoheptulose 7-phosphate 1-phosphotransferase (rxn01347), EC 2.7.1.11
   UTP + Sedoheptulose7-phosphate -> UDP + Sedoheptulose 1,7-bisphosphate  (cytosol)

33. UDP-N-acetylglucosamine diphosphorylase (rxn09486), EC 2.7.7.23
   UTP + N-Acetyl-D-glucosamine1-phosphate <-> PPi + UDP-N-acetyl-D-galactosamine  (cytosol)

34. UDP-N-acetyl-D-galactosamine pyrophosphohydrolase (periplasm) (rxn09340), EC 3.6.1.45
   H2O + UDP-N-acetyl-D-galactosamine -> UMP + N-Acetyl-D-galactosamine 1-phosphate  (cytosol)

35. UDPMurAc(oyl-L-Ala-D-gamma-Glu-L-Lys-D-Ala-D-Ala):undecaprenyl- (rxn03902), EC 2.7.8.13
   Undecaprenylphosphate + UDP-N-acetylmuramoyl-L-alanyl-D-glutamyl-L-lysyl-D-alanyl-D-alanine <-> UMP + N-acetylmuramoyl-L-alanyl-D-glutamyl-L-lysyl-D-alanyl-D-alanine-diphosphoundecaprenol  (cytosol)

36. UDP-N-acetylglucosamine-N-acetylmuramyl-(pentapeptide)pyrophosphoryl-undecaprenol N-acetylglucosamine transferase (rxn03405), EC 2.4.1.227
   UDP-N-acetylglucosamine + N-acetylmuramoyl-L-alanyl-D-glutamyl-L-lysyl-D-alanyl-D-alanine-diphosphoundecaprenol <-> UDP + Undecaprenyl-diphospho-N-acetylmuramoyl-(N-acetylglucosamine)-L-alanyl-D-glutamyl-L-lysyl-D-alanyl-D-alanine  (cytosol)

37. Undecaprenyl-diphospho-N-acetylmuramoyl-(N-acetylglucosamine)- (rxn03406), EC 6.3.1.2
   ATP + NH3 + Undecaprenyl-diphospho-N-acetylmuramoyl-(N-acetylglucosamine)-L-alanyl-D-glutamyl-L-lysyl-D-alanyl-D-alanine -> ADP + Phosphate + H+ + Undecaprenyl-diphospho-N-acetylmuramoyl-(N-acetylglucosamine)-L-alanyl-D-glutaminyl-L-lysyl-D-alanyl-D-alanine  (cytosol)

38. N-acetyl-D-galactosamine 1-phosphatase (periplasm) (rxn08035), EC 3.1.3.10
   H2O + N-Acetyl-D-galactosamine 1-phosphate -> Phosphate + H+ + N-Acetyl-D-chondrosamine  (cytosol)

39. CTP:D-fructose-6-phosphate 1-phosphotransferase (rxn00554), EC 2.7.1.11
   CTP + D-fructose-6-phosphate -> CDP + D-fructose-1,6-bisphosphate  (cytosol)

40. CTP:Sedoheptulose 7-phosphate 1-phosphotransferase (rxn01346), EC 2.7.1.11
   CTP + Sedoheptulose7-phosphate -> CDP + Sedoheptulose 1,7-bisphosphate  (cytosol)

41. CTP:N-acylneuraminate cytidylyltransferase (rxn01892), EC 2.7.7.43
   CTP + N-Acylneuraminate -> PPi + CMP-N-acylneuraminate  (cytosol)

42. CDP-diacylglycerol synthetase (n-C12:0) (rxn08306), EC 2.7.7.41
   CTP + 1,2-didodecanoyl-sn-glycerol 3-phosphate <-> PPi + CDP-1,2-didodecanoylglycerol  (cytosol)

43. Phosphatidylglycerol synthase (n-C12:0) (rxn09108), EC 2.7.8.5
   Glycerol-3-phosphate + CDP-1,2-didodecanoylglycerol <-> CMP + Phosphatidylglycerophosphate didodecanoyl  (cytosol)

44. phosphatidylglycerol phosphate phosphatase (n-C14:0) (rxn09101), EC 3.1.3.27
   H2O + Phosphatidylglycerophosphate didodecanoyl -> Phosphate + H+ + Phosphatidylglycerol didodecanoyl  (cytosol)

45. CDP-diacylglycerol synthetase (n-C14:0) (rxn08307), EC 2.7.7.41
   CTP + 1,2-ditetradecanoyl-sn-glycerol 3-phosphate <-> PPi + CDP-1,2-ditetradecanoylglycerol  (cytosol)

46. Phosphatidylglycerol synthase (n-C14:0) (rxn09109), EC 2.7.8.5
   Glycerol-3-phosphate + CDP-1,2-ditetradecanoylglycerol <-> CMP + Phosphatidylglycerophosphate ditetradecanoyl  (cytosol)

47. phosphatidylglycerol phosphate phosphatase (n-C14:0) (rxn09102), EC 3.1.3.27
   H2O + Phosphatidylglycerophosphate ditetradecanoyl -> Phosphate + H+ + Phosphatidylglycerol ditetradecanoyl  (cytosol)

48. CDP-diacylglycerol synthetase (n-C14:1) (rxn08308), EC 2.7.7.41
   CTP + 1,2-ditetradec-7-enoyl-sn-glycerol 3-phosphate <-> PPi + CDP-1,2-ditetradec-7-enoylglycerol  (cytosol)

49. Phosphatidylglycerol synthase (n-C14:1) (rxn09110), EC 2.7.8.5
   Glycerol-3-phosphate + CDP-1,2-ditetradec-7-enoylglycerol <-> CMP + Phosphatidylglycerophosphate ditetradec-7-enoyl  (cytosol)

50. phosphatidylglycerol phosphate phosphatase (n-C14:1) (rxn09103), EC 3.1.3.27
   H2O + Phosphatidylglycerophosphate ditetradec-7-enoyl -> Phosphate + H+ + Phosphatidylglycerol ditetradec-7-enoyl  (cytosol)

51. CDP-diacylglycerol synthetase (n-C16:0) (rxn08309), EC 2.7.7.41
   CTP + 1,2-dihexadecanoyl-sn-glycerol 3-phosphate <-> PPi + CDP-1,2-dihexadecanoylglycerol  (cytosol)

52. Phosphatidylglycerol synthase (n-C16:0) (rxn09111), EC 2.7.8.5
   Glycerol-3-phosphate + CDP-1,2-dihexadecanoylglycerol -> CMP + Phosphatidylglycerophosphate dihexadecanoyl  (cytosol)

53. phosphatidylglycerol phosphate phosphatase (n-C16:0) (rxn09104), EC 3.1.3.27
   H2O + Phosphatidylglycerophosphate dihexadecanoyl -> Phosphate + H+ + Phosphatidylglycerol dihexadecanoyl  (cytosol)

54. CDP-diacylglycerol synthetase (n-C16:1) (rxn08310), EC 2.7.7.41
   CTP + 1,2-dihexadec-9-enoyl-sn-glycerol 3-phosphate <-> PPi + CDP-1,2-dihexadec-9-enoylglycerol  (cytosol)

55. Phosphatidylglycerol synthase (n-C16:1) (rxn09112), EC 2.7.8.5
   Glycerol-3-phosphate + CDP-1,2-dihexadec-9-enoylglycerol <-> CMP + Phosphatidylglycerophosphate dihexadec-9-enoyl  (cytosol)

56. phosphatidylglycerol phosphate phosphatase (n-C16:1) (rxn09105), EC 3.1.3.27
   H2O + Phosphatidylglycerophosphate dihexadec-9-enoyl -> Phosphate + H+ + Phosphatidylglycerol dihexadec-9-enoyl  (cytosol)

57. cyclopropane fatty acid synthase (Phosphatidylglycerol, n-C16:0) (rxn08207), EC 2.1.1.79
   2 S-Adenosyl-L-methionine + Phosphatidylglycerol dihexadec-9-enoyl -> 2 S-Adenosyl-homocysteine + 2 H+ + cyclopropane phosphatidylglycerol dihexadec-9,10-cyclo-anoyl  (cytosol)

58. CDP-diacylglycerol synthetase (n-C18:0) (rxn08311), EC 2.7.7.41
   CTP + 1,2-dioctadecanoyl-sn-glycerol 3-phosphate <-> PPi + CDP-1,2-dioctadecanoylglycerol  (cytosol)

59. Phosphatidylglycerol synthase (n-C18:0) (rxn09113), EC 2.7.8.5
   Glycerol-3-phosphate + CDP-1,2-dioctadecanoylglycerol <-> CMP + Phosphatidylglycerophosphate dioctadecanoyl  (cytosol)

60. phosphatidylglycerol phosphate phosphatase (n-C18:0) (rxn09106), EC 3.1.3.27
   H2O + Phosphatidylglycerophosphate dioctadecanoyl -> Phosphate + H+ + Phosphatidylglycerol dioctadecanoyl  (cytosol)

61. CDP-diacylglycerol synthetase (n-C18:1) (rxn08312), EC 2.7.7.41
   CTP + 1,2-dioctadec-11-enoyl-sn-glycerol 3-phosphate <-> PPi + CDP-1,2-dioctadec-11-enoylglycerol  (cytosol)

62. Phosphatidylglycerol synthase (n-C18:1) (rxn09114), EC 2.7.8.5
   Glycerol-3-phosphate + CDP-1,2-dioctadec-11-enoylglycerol <-> CMP + Phosphatidylglycerophosphate dioctadec-11-enoyl  (cytosol)

63. phosphatidylglycerol phosphate phosphatase (n-C18:1) (rxn09107), EC 3.1.3.27
   H2O + Phosphatidylglycerophosphate dioctadec-11-enoyl -> Phosphate + H+ + Phosphatidylglycerol dioctadec-11-enoyl  (cytosol)

64. cyclopropane fatty acid synthase (Phosphatidylglycerol, n-C18:0) (rxn08209), EC 2.1.1.79
   2 S-Adenosyl-L-methionine + Phosphatidylglycerol dioctadec-11-enoyl -> 2 S-Adenosyl-homocysteine + 2 H+ + cyclopropane phosphatidylglycerol dioctadec-11,12-cyclo-anoyl  (cytosol)

65. ribonucleoside-triphosphate reductase (CTP) (flavodoxin) (rxn09237)
   CTP + flavodoxin (reduced) <-> H2O + dCTP + flavodoxin (oxidized)  (cytosol)

66. flavodoxin reductase (NADPH) (rxn08519), EC 1.18.1.2
   NADPH + H+ + flavodoxin (oxidized) <-> NADP + flavodoxin (reduced)  (cytosol)

67. ribonucleoside-triphosphate reductase (ATP) (flavodoxin) (rxn09235)
   ATP + flavodoxin (reduced) <-> H2O + dATP + flavodoxin (oxidized)  (cytosol)

68. rxn90003, EC 2.7.2.3
   H+ + dATP + 3-Phosphoglycerate <-> dADP + 1,3-Bisphospho-D-glycerate  (cytosol)

69. 3-Phospho-D-glyceroyl phosphate phosphohydrolase (rxn01103), EC 3.6.1.7
   H2O + 1,3-Bisphospho-D-glycerate -> Phosphate + 2 H+ + 3-Phosphoglycerate  (cytosol)

70. rxn90002, EC 2.7.2.3
   H+ + 3-Phosphoglycerate + dGTP <-> 1,3-Bisphospho-D-glycerate + dGDP  (cytosol)

71. mevalonate kinase (ctp) (rxn09616), EC 2.7.1.36
   CTP + Mevalonic acid -> CDP + 5-phosphomevalonate  (cytosol)

72. phosphopantothenate-cysteine ligase (rxn10003), EC 6.3.2.5
   CTP + L-Cysteine + 4-phosphopantothenate -> Phosphate + H+ + CDP + (R)-4'-Phosphopantothenoyl-L-cysteine  (cytosol)

73. isoheptadecanoyl-phosphatidate cytidylyltransferase (rxn10220), EC 2.7.7.41
   CTP + 1,2-diisoheptadecanoyl-sn-glycerol 3-phosphate <-> PPi + CDP-1,2-diisoheptadecanoylglycerol  (cytosol)

74. isoheptadecanoyl-CDPdiacylglycerol:sn-glycerol-3-phosphate 3-phosphatidyltransferase (rxn10259), EC 2.7.8.5
   Glycerol-3-phosphate + CDP-1,2-diisoheptadecanoylglycerol -> CMP + Diisoheptadecanoylphosphatidylglycerophosphate  (cytosol)

75. isoheptadecanoyl-Phosphatidylglycerophosphate phosphohydrolase (rxn10265), EC 3.1.3.27
   H2O + Diisoheptadecanoylphosphatidylglycerophosphate -> Phosphate + H+ + Diisoheptadecanoylphosphatidylglycerol  (cytosol)

76. anteisoheptadecanoyl-phosphatidate cytidylyltransferase (rxn10221), EC 2.7.7.41
   CTP + 1,2-dianteisoheptadecanoyl-sn-glycerol 3-phosphate <-> PPi + CDP-1,2-dianteisoheptadecanoylglycerol  (cytosol)

77. anteisoheptadecanoyl-CDPdiacylglycerol:sn-glycerol-3-phosphate 3-phosphatidyltransferase (rxn10260), EC 2.7.8.5
   Glycerol-3-phosphate + CDP-1,2-dianteisoheptadecanoylglycerol -> CMP + Dianteisoheptadecanoylphosphatidylglycerophosphate  (cytosol)

78. anteisoheptadecanoyl-Phosphatidylglycerophosphate phosphohydrolase (rxn10266), EC 3.1.3.27
   H2O + Dianteisoheptadecanoylphosphatidylglycerophosphate -> Phosphate + H+ + Dianteisoheptadecanoylphosphatidylglycerol  (cytosol)

79. isotetradecanoyl-phosphatidate cytidylyltransferase (rxn10222), EC 2.7.7.41
   CTP + 1,2-diisotetradecanoyl-sn-glycerol 3-phosphate <-> PPi + CDP-1,2-diisotetradecanoylglycerol  (cytosol)

80. isotetradecanoyl-CDPdiacylglycerol:sn-glycerol-3-phosphate 3-phosphatidyltransferase (rxn10261), EC 2.7.8.5
   Glycerol-3-phosphate + CDP-1,2-diisotetradecanoylglycerol -> CMP + Diisotetradecanoylphosphatidylglycerophosphate  (cytosol)

81. isotetradecanoyl-Phosphatidylglycerophosphate phosphohydrolase (rxn10267), EC 3.1.3.27
   H2O + Diisotetradecanoylphosphatidylglycerophosphate -> Phosphate + H+ + Diisotetradecanoylphosphatidylglycerol  (cytosol)

82. isopentadecanoyl-phosphatidate cytidylyltransferase (rxn10223), EC 2.7.7.41
   CTP + 1,2-diisopentadecanoyl-sn-glycerol 3-phosphate <-> PPi + CDP-1,2-diisopentadecanoylglycerol  (cytosol)

83. isopentadecanoyl-CDPdiacylglycerol:sn-glycerol-3-phosphate 3-phosphatidyltransferase (rxn10262), EC 2.7.8.5
   Glycerol-3-phosphate + CDP-1,2-diisopentadecanoylglycerol -> CMP + Diisopentadecanoylphosphatidylglycerophosphate  (cytosol)

84. isopentadecanoyl-Phosphatidylglycerophosphate phosphohydrolase (rxn10268), EC 3.1.3.27
   H2O + Diisopentadecanoylphosphatidylglycerophosphate -> Phosphate + H+ + Diisopentadecanoylphosphatidylglycerol  (cytosol)

85. anteisopentadecanoyl-phosphatidate cytidylyltransferase (rxn10224), EC 2.7.7.41
   CTP + 1,2-dianteisopentadecanoyl-sn-glycerol 3-phosphate <-> PPi + CDP-1,2-dianteisopentadecanoylglycerol  (cytosol)

86. anteisopentadecanoyl-CDPdiacylglycerol:sn-glycerol-3-phosphate 3-phosphatidyltransferase (rxn10263), EC 2.7.8.5
   Glycerol-3-phosphate + CDP-1,2-dianteisopentadecanoylglycerol -> CMP + Dianteisopentadecanoylphosphatidylglycerophosphate  (cytosol)

87. anteisopentadecanoyl-Phosphatidylglycerophosphate phosphohydrolase (rxn10269), EC 3.1.3.27
   H2O + Dianteisopentadecanoylphosphatidylglycerophosphate -> Phosphate + H+ + Dianteisopentadecanoylphosphatidylglycerol  (cytosol)

88. isohexadecanoyl-phosphatidate cytidylyltransferase (rxn10225), EC 2.7.7.41
   CTP + 1,2-diisohexadecanoyl-sn-glycerol 3-phosphate <-> PPi + CDP-1,2-diisohexadecanoylglycerol  (cytosol)

89. isohexadecanoyl-CDPdiacylglycerol:sn-glycerol-3-phosphate 3-phosphatidyltransferase (rxn10264), EC 2.7.8.5
   Glycerol-3-phosphate + CDP-1,2-diisohexadecanoylglycerol -> CMP + Diisohexadecanoylphosphatidylglycerophosphate  (cytosol)

90. isohexadecanoyl-Phosphatidylglycerophosphate phosphohydrolase (rxn10270), EC 3.1.3.27
   H2O + Diisohexadecanoylphosphatidylglycerophosphate -> Phosphate + H+ + Diisohexadecanoylphosphatidylglycerol  (cytosol)

91. D-xylulose-5-phosphate:thiamin diphosphate (rxn04676), EC 2.2.1.1, 2.2.1.3
   TPP + D-Xylulose5-phosphate <-> Glyceraldehyde3-phosphate + 2-(1,2-Dihydroxyethyl)-TPP  (cytosol)

92. D-Sedoheptulose-7-phosphate:thiamin diphosphate (rxn04678), EC 2.2.1.1
   TPP + Sedoheptulose7-phosphate <-> ribose-5-phosphate + 2-(1,2-Dihydroxyethyl)-TPP  (cytosol)

93. thiamin diphosphatase, extracellular (rxn09632), EC 3.1.3.2
   2 H2O + TPP -> 2 Phosphate + 2 H+ + Thiamin  (cytosol)

94. Acetyl-CoA:glycine C-acetyltransferase (rxn00273), EC 2.3.1.29
   CoA + 2-Amino-acetoacetate -> Acetyl-CoA + Glycine  (cytosol)

95. Acetyl-CoA:maltose O-acetyltransferase (rxn01133), EC 2.3.1.79
   Acetyl-CoA + Maltose -> CoA + Acetyl-maltose  (cytosol)

96. Acetyl-CoA:kanamycin-B N6'-acetyltransferase (rxn01379), EC 2.3.1.82
   Acetyl-CoA + Bekanamycin -> CoA + H+ + N6'-Acetylkanamycin-B  (cytosol)

97. Acyl-CoA:beta-D-galactoside 6-acetyltransferase (rxn06190), EC 2.3.1.18
   Acetyl-CoA + beta-D-Galactoside -> CoA + 6-Acetyl-beta-D-galactoside  (cytosol)

98. Acetyl-CoA:2-deoxystreptamine-antibiotic N3'-acetyltransferase (rxn06660), EC 2.3.1.81
   Acetyl-CoA + 2-Deoxystreptamine antibiotic -> CoA + N3'-Acetyl-2-deoxystreptamine antibiotic  (cytosol)

99. Acetyl-CoA:carbon-dioxide ligase (ADP-forming) (rxn06673), EC 6.4.1.2
   Acetyl-CoA + Carboxybiotin-carboxyl-carrier protein -> Malonyl-CoA + Holo-[carboxylase]  (cytosol)

100. biotin-carboxyl-carrier-protein:carbon-dioxide ligase (ADP-forming) (rxn06672), EC 6.3.4.14
   ATP + H2CO3 + Holo-[carboxylase] <-> ADP + Phosphate + H+ + Carboxybiotin-carboxyl-carrier protein  (cytosol)

101. D-glucose O-acetyltransferase (rxn08607), EC 2.3.1.79
   Acetyl-CoA + D-Glucose -> CoA + 6-Acetyl-D-glucose  (cytosol)

102. Spermidine acetyltransferase (N8) (rxn09265), EC 2.3.1.57
   Acetyl-CoA + Spermidine -> CoA + H+ + N8-Acetylspermidine  (cytosol)

103. Spermidine acetyltransferase (spermine) (rxn09949), EC 2.3.1.57
   2 Acetyl-CoA + Spermine -> 2 CoA + 2 H+ + N1,N12-Diacetylspermine  (cytosol)

104. Acetyl-CoA:histone acetyltransferase (rxn11984), EC 2.3.1.48
   Acetyl-CoA + Histone-L-lysine -> CoA + Acetylhistone  (cytosol)

105. acetyl-CoA:phosphinothricin N-acetyltransferase (rxn14279), EC 2.3.1.183
   Acetyl-CoA + Phosphinothricin <-> CoA + N-Acetylphinothricin  (cytosol)

106. Glycodeoxycholate amidohydrolase (rxn03094), EC 3.5.1.24
   H2O + Glycodeoxycholate <-> Glycine + Deoxycholate  (cytosol)

107. Chenodeoxyglycocholoyl-CoA:glycine N-choloyltransferase (rxn03298), EC 2.3.1.65
   Glycine + Chenodeoxyglycocholoyl-CoA -> CoA + H+ + Chenodeoxyglycocholate  (cytosol)

108. glycine-cleavage complex (lipoamide), mitochondrial (rxn09499), EC 1.4.4.2
   Glycine + H+ + Lipoamide <-> CO2 + S-aminomethyldihydrolipoamide  (cytosol)

109. glycine-cleavage system (lipoamide) irreversible, mitochondrial (rxn09498), EC 2.1.2.10
   Tetrahydrofolate + S-aminomethyldihydrolipoamide <-> NH3 + 5-10-Methylenetetrahydrofolate + Dihydrolipoamide  (cytosol)

110. 5-Methyltetrahyfrofolate:(acceptor) oxidoreductase (rxn00909), EC 1.5.1.20, 1.7.99.5
   5-10-Methylenetetrahydrofolate + FADH2 <-> FAD + 5-Methyltetrahydrofolate  (cytosol)

111. 5,10-Methylenetetrahydrofolate:tRNA-UpsiC (rxn06459), EC 2.1.1.74
   5-10-Methylenetetrahydrofolate + FADH2 + tRNA UpsiC -> FAD + Tetrahydrofolate + tRNA TpsiC  (cytosol)

112. TMDSf (rxn11007), EC 2.1.1.45
   5-10-Methylenetetrahydrofolate + dUMP + FMNH2 <-> FMN + Tetrahydrofolate + dTMP  (cytosol)

113. Glutaryl-CoA:dihydrolipoamide S-succinyltransferase (rxn01873), EC 2.3.1.61
   Glutaryl-CoA + Dihydrolipoamide <-> CoA + S-Glutaryldihydrolipoamide  (cytosol)

114. thiazole phosphate synthesis (xylulose 5-phosphate), yeast-specific (rxn09631)
   Glycine + H+ + L-Cysteine + D-Xylulose5-phosphate + O-Acetyl-L-homoserine -> 3 H2O + CO2 + NH3 + Pyruvate + Acetate + GABA + 4-Methyl-5--2-phosphoethyl-thiazole  (cytosol)

115. acetyl-phosphate ammonia:thioredoxin disulfide (rxn11676), EC 1.21.4.2
   Phosphate + Glycine + 2 H+ + trdrd -> H2O + NH3 + Acetylphosphate + trdox  (cytosol)

116. peptide-L-methionine:thioredoxin-disulfide S-oxidoreductase (rxn06595), EC 1.8.4.11
   H2O + trdox + Peptide-L-methionine <-> trdrd + Peptide-L-methionine (S)-S-oxide  (cytosol)

117. APSPTi (rxn05256), EC 1.8.4.10
   APS + trdrd -> AMP + Sulfite + trdox  (cytosol)

118. L-methionine:thioredoxin-disulfide S-oxidoreductase (rxn07437), EC 1.8.4.11, 1.8.4.13
   H2O + L-Methionine + trdox <-> trdrd + L-Methionine (S)-S-oxide  (cytosol)

119. cysteine synthase (Thiosulfate) (rxn05733), EC 4.2.99.8, 2.5.1.47, 2.5.1.49
   H2S2O3 + O-Acetyl-L-serine + trdrd -> Acetate + Sulfite + L-Cysteine + trdox  (cytosol)

120. O-Succinyl-L-homoserine succinate-lyase (adding cysteine) (rxn01816), EC 2.5.1.48, 4.2.99.9
   Succinate + Cystathionine <-> L-Cysteine + O-Succinyl-L-homoserine  (cytosol)

121. peptide-methionine:thioredoxin-disulfide S-oxidoreductase (rxn07438), EC 1.8.4.12
   H2O + trdox + Peptide-L-methionine <-> trdrd + Peptide-L-methionine (R)-S-oxide  (cytosol)

122. 2'-Deoxyribonucleoside diphosphate:oxidized-thioredoxin (rxn06641), EC 1.17.4.1
   trdrd + Ribonucleoside diphosphate -> H2O + 2'-Deoxyribonucleoside diphosphate + trdox  (cytosol)

123. 2'-Deoxyribonucleoside triphosphate:oxydized-thioredoxin (rxn06648), EC 1.17.4.2
   Ribonucleoside triphosphate + trdrd -> H2O + 2'-Deoxyribonucleoside triphosphate + trdox  (cytosol)

124. Taurodeoxycholate amidohydrolase (rxn03095), EC 3.5.1.24
   H2O + Taurodeoxycholate <-> Taurine + Deoxycholate  (cytosol)

125. D-Mannose-6-phosphate ketol-isomerase (rxn00559), EC 5.3.1.8
   D-mannose-6-phosphate <-> D-fructose-6-phosphate  (cytosol)

126. Pyrophosphate:D-fructose-6-phosphate 1-phosphotransferase (rxn00551), EC 2.7.1.90
   PPi + D-fructose-6-phosphate -> Phosphate + H+ + D-fructose-1,6-bisphosphate  (cytosol)

127. D-Glucose-6-phosphate ketol-isomerase (rxn00558), EC 5.3.1.9
   D-glucose-6-phosphate <-> D-fructose-6-phosphate  (cytosol)

128. 6-Phospho-beta-D-glucosyl-(1,4)-D-gluxose glucohydrolase (rxn00608), EC 3.2.1.86
   H2O + cellobiose 6-phoshate -> D-Glucose + D-glucose-6-phosphate  (cytosol)

129. xylose isomerase (rxn00223), EC 5.3.1.5
   D-Glucose <-> D-Fructose  (cytosol)

130. ATP:D-fructose 6-phosphotransferase (rxn00547), EC 2.7.1.1, 2.7.1.4
   ATP + D-Fructose -> ADP + D-fructose-6-phosphate  (cytosol)

131. Amylomaltase (maltohexaose) (rxn08129), EC 2.4.1.25
   Maltose + Maltohexaose <-> D-Glucose + Maltoheptaose  (cytosol)

132. Glucokinase (rxn09502), EC 2.7.1.2
   ATP + D-Glucose -> ADP + beta-D-Glucose 6-phosphate  (cytosol)

133. beta-glucosidase (methyl-alpha-D-glucoside) (rxn09978), EC 3.2.1.21
   H2O + alpha-Methyl-D-glucoside <-> D-Glucose + Methanol  (cytosol)

134. beta-glucosidase (rxn09979), EC 3.2.1.21
   H2O + beta-Methylglucoside <-> D-Glucose + Methanol  (cytosol)

135. Protein-L-glutamate-O4-methyl-ester acylhydrolase (rxn06196), EC 3.1.1.61
   H2O + Protein glutamate methyl ester <-> H+ + Methanol + Protein glutamate  (cytosol)

136. S-Adenosyl-L-methionine:protein-L-glutamate O-methyltransferase (rxn06195), EC 2.1.1.80
   S-Adenosyl-L-methionine + Protein glutamate -> S-Adenosyl-homocysteine + Protein glutamate methyl ester  (cytosol)

137. Glycerone phosphate phosphohydrolase (alkaline optimum) (rxn00743), EC 3.1.3.1
   H2O + Glycerone-phosphate -> Phosphate + H+ + Glycerone  (cytosol)

138. Dethiobiotin:sulfur sulfurtransferase (rxn00796), EC 2.8.1.6
   2 S + Dethiobiotin -> BIOT + H2S  (cytosol)

139. Biotin:apo-[acetyl-CoA:carbondioxide ligase (ADP-forming)] ligase (rxn06726), EC 6.3.4.15
   ATP + H+ + BIOT + Apo-[acetyl-CoA carboxylase] -> PPi + AMP + Holo-[acetyl-CoA carboxylase]  (cytosol)

140. D-Galactose:NAD+ 1-oxidoreductase (rxn00809), EC 1.1.1.21
   NADH + Dulcose -> NAD + 3 H+ + Galactose  (cytosol)

141. aldose-1-epimerase (rxn08582), EC 5.1.3.3
   beta D-Galactose <-> Galactose  (cytosol)

142. D-Galactose:NADP+ 1-oxidoreductase (rxn00811), EC 1.1.1.21
   NADPH + Dulcose -> NADP + 3 H+ + Galactose  (cytosol)

143. S-(5-deoxy-D-ribos-5-yl)-L-homocysteine homocysteine-lyase (rxn00955), EC 4.4.1.21
   H2O + S-Ribosylhomocysteine -> D-Ribose + Homocysteine  (cytosol)

144. N-D-ribosylpurine ribohydrolase (rxn01683), EC 3.2.2.1
   H2O + Nebularine <-> D-Ribose + Purine  (cytosol)

145. Purine nucleoside:orthophosphate ribosyltransferase (rxn01684), EC 2.4.2.1
   Phosphate + H+ + Nebularine <-> Purine + Ribose 1-phosphate  (cytosol)

146. Pyrimidine-nucleoside:orthophosphate alpha-D-ribosyltransferase (rxn01650), EC 2.4.2.2
   Phosphate + N-D-Ribosylpyrimidine <-> Pyrimidine + Ribose 1-phosphate  (cytosol)

147. citrate hydro-lyase (rxn00973), EC 4.2.1.3
   Citrate <-> Isocitrate  (cytosol)

148. Cellobiose 2-epimerase (rxn01052), EC 5.1.3.11
   CELB <-> D-Glucosyl-D-mannose  (cytosol)

149. alpha-D-Glucosiduronate glucuronohydrolase (rxn01078), EC 3.2.1.139
   H2O + alpha-D-Glucuronoside -> Alcohol + Glucuronate  (cytosol)

150. thiol-containing-reductant:hydroperoxide oxidoreductase (rxn12013), EC 1.11.1.15
   H2O + Alcohol + R-S-S-R -> 2 RSH + ROOH  (cytosol)

151. thiol-containing-reductant:hydroperoxide oxidoreductase (rxn07199), EC 1.11.1.15
   2 RSH + ROOH <-> H2O + ROH + R-S-S-R  (cytosol)

152. Lactose 6-phosphate galactohydrolase (rxn01228), EC 3.2.1.23
   H2O + Lactose-6-phosphate -> Phosphate + H+ + LACT  (cytosol)

153. Lactose galactohydrolase (rxn00816), EC 3.2.1.108, 3.2.1.23
   H2O + LACT -> D-Glucose + Galactose  (cytosol)

154. butanoate:NAD+ delta2-oxidoreductase (rxn01237), EC 1.3.1.31
   NADH + H+ + 2-Butenoate -> NAD + Butyrate  (cytosol)

155. N-Acyl-O-acetylneuraminate O-acetylesterase (rxn01321), EC 3.1.1.53
   H2O + N-Acetyl-O-acetylneuraminate -> Acetate + H+ + Neu5Ac  (cytosol)

156. Pyrimidine-5'-nucleotide phosphoribo(deoxyribo)hydrolase (rxn01562), EC 3.2.2.10
   H2O + Pyrimidine 5'-nucleotide -> 3 H+ + ribose-5-phosphate + Pyrimidine  (cytosol)

157. ATP:streptomycin 3''-adenylyltransferase (rxn01594), EC 2.7.7.47
   ATP + Streptomycin -> PPi + 3''-Adenylylstreptomycin  (cytosol)

158. Shikimate:NADP+ 5-oxidoreductase (rxn01741), EC 1.1.1.25
   NADPH + H+ + 5-Dehydroshikimate -> NADP + Shikimate  (cytosol)

159. Lactaldehyde:NAD+ 1-oxidoreductase (rxn01835), EC 1.1.1.21
   NADH + H+ + 2-Oxopropanal -> NAD + Lactaldehyde  (cytosol)

160. Propane-1,2-diol:NAD+ 1-oxidoreductase (rxn01879), EC 1.1.1.21
   NADPH + H+ + Lactaldehyde -> NADP + 1,2-Propanediol  (cytosol)

161. 2-Acyl-sn-glycero-3-phosphocholine acylhydrolase (rxn01982), EC 3.1.1.5
   H2O + 3-Lysolecithin -> Carboxylic acid + H+ + Glycerophosphocholine  (cytosol)

162. (R)-10-Hydroxystearate 10-hydro-lyase (rxn02023), EC 4.2.1.53
   H2O + Oleate -> (R)-10-Hydroxystearate  (cytosol)

163. dTDPglucose 4-epimerase (rxn02138), EC 5.1.3.2
   dTDPglucose <-> dTDP-galactose  (cytosol)

164. 2-Acetolactate methylmutase (rxn02187), EC 5.4.99.3, 1.1.1.86
   2-Oxo-3-hydroxyisovalerate -> ALCTT  (cytosol)

165. 3'-Ribonucleotide phosphohydrolase (rxn02195), EC 3.1.3.6
   H2O + 3'-Ribonucleotide -> Phosphate + H+ + Ribonucleoside  (cytosol)

166. Nucleoside-2',3'-cyclic-phosphate 3'-nucleotidohydrolase (rxn02454), EC 3.1.4.16
   H2O + 2',3'-Cyclic nucleotide -> Nucleoside 3'-phosphate  (cytosol)

167. Galactosylglycerol galactohydrolase (rxn02581), EC 3.2.1.23
   H2O + Galactosylglycerol -> Glycerol + Galactose  (cytosol)

168. (S,S)-Butane-2,3-diol:NAD+ oxidoreductase (rxn02632), EC 1.1.1.76
   NAD + (S,S)-2,3-Butanediol <-> NADH + H+ + (S)-Acetoin  (cytosol)

169. Digalactosylceramide galactohydrolase (rxn02822), EC 3.2.1.22
   H2O + Digalactosylceramide -> Galactose + Cerebroside  (cytosol)

170. N-Acetylmuramoyl-Ala amidohydrolase (rxn02875), EC 3.5.1.28
   H2O + N-Acetylmuramoyl-Ala <-> L-Alanine + N-Acetyl-D-muramoate  (cytosol)

171. N-Acetylmuramoyl-Ala amidohydrolase (rxn14346), EC 3.5.1.28
   H2O + N-Acetylmuramoyl-Ala <-> L-Alanine + N-Acetylmuramate  (cytosol)